Lactobacillus casei str. Zhang (Tjmoutinho/Lactobacillus): Atrazine degradation
Organism: Lacticaseibacillus casei str. Zhang
4 reactions and 2 genes.
The model file names no subsystems; reactions are grouped by the subsystem or pathway that their identifiers have in BiGG, VMH, KEGG or MetaCyc, so a group may be only a fragment of its pathway.

reaction | equation | compartment | EC | gene rule | PMID
rxn04779 | H2O + H+ + Cyromazine <-> NH3 + N-Cyclopropylammeline | cytosol | 3.5.4.- | 498216_._13_._peg_._1424 | -
rxn04780 | H2O + H+ + N-Cyclopropylammeline <-> NH3 + N-Cyclopropylammelide | cytosol | 3.5.4.- | 498216_._13_._peg_._1424 | -
rxn04781 | H2O + H+ + N-Cyclopropylammelide <-> Cyanuric acid + Cyclopropylamine | cytosol | 3.5.4.- | 498216_._13_._peg_._1424 | -
biuret amidohydrolase | H2O + Biuret <-> NH3 + Allophanate | cytosol | 3.5.1.84 | 498216_._13_._peg_._1248 | -